iZM_SDSU (nnguyen3/Zmobilis-OptKnock): Cofactor and Prosthetic Group Biosynthesis (part 1 of 2)
Organism: Zymomonas mobilis subsp. mobilis ZM4 = ATCC 31821
184 reactions and 160 genes.

- D-Ribulose 5-phosphate => H+ + 3,4-dihydroxy-2-butanone 4-phosphate + Formate in the cytosol. 3,4-Dihydroxy-2-butanone-4-phosphate synthase (EC 4.1.99.12), encoded by ZMO1_ZMO0474.
- 4-(1-D-Ribitylamino)-5-aminouracil + 3,4-dihydroxy-2-butanone 4-phosphate => 6,7-Dimethyl-8-(1-D-ribityl)lumazine + Phosphate + 2 H2O in the cytosol. Riboflavin synthase (EC 2.5.1.78, 2.5.1.9), encoded by ZMO1_ZMO0473 or ZMO1_ZMO0475.
- 2 6,7-Dimethyl-8-(1-D-ribityl)lumazine => 4-(1-D-Ribitylamino)-5-aminouracil + Riboflavin in the cytosol. Riboflavin synthase (EC 2.5.1.9), encoded by ZMO1_ZMO0473.
- ATP + Riboflavin => H+ + ADP + FMN in the cytosol. Riboflavin kinase (EC 2.7.1.26), encoded by ZMO1_ZMO0322.
- H2O + FMN => Phosphate + Riboflavin in the cytosol. Acid phosphatase (FMN) (EC 3.1.3.102, 3.1.3.2), encoded by ZMO1_ZMO0985.
- H+ + Riboflavin + Nicotinamide adenine dinucleotide phosphate - reduced => Nicotinamide adenine dinucleotide phosphate + Reduced riboflavin in the cytosol. Flavin reductase (EC 1.5.1.30, 1.5.1.41), encoded by ZMO1_ZMO0009 and ZMO1_ZMO0008.
- H+ + ATP + FMN => Diphosphate + Flavin adenine dinucleotide oxidized in the cytosol. FMN adenylyltransferase (EC 2.7.7.2), encoded by ZMO1_ZMO0322.
- H+ + FMN + Nicotinamide adenine dinucleotide phosphate - reduced => Nicotinamide adenine dinucleotide phosphate + Reduced FMN in the cytosol. FMN reductase (EC 1.5.1.-, 1.5.1.38, 1.5.1.39), encoded by ZMO1_ZMO0009 and ZMO1_ZMO0008.
- H+ + FMN + Nicotinamide adenine dinucleotide - reduced => Nicotinamide adenine dinucleotide + Reduced FMN in the cytosol. FMN reductase (EC 1.5.1.-, 1.5.1.36, 1.5.1.39), encoded by ZMO1_ZMO1753.
- H+ + Nicotinamide adenine dinucleotide phosphate - reduced + Oxidized glutathione <=> 2 Reduced glutathione + Nicotinamide adenine dinucleotide phosphate in the cytosol. Glutathione oxidoreductase (EC 1.8.1.7), encoded by ZMO1_ZMO1211.
- Reduced glutathione + Formaldehyde <=> Hydroxymethylglutathione in the cytosol. Formaldehyde glutathione ligase (spontaneous) (EC 4.4.1.22), no gene assigned.
- Nicotinamide adenine dinucleotide + Hydroxymethylglutathione <=> H+ + S-Formylglutathione + Nicotinamide adenine dinucleotide - reduced in the cytosol. Formaldehyde dehydrogenase (EC 1.1.1, 1.1.1.284), encoded by ZMO1_ZMO1236 or ZMO1_ZMO1722 or ZMO1_ZMOp33x.
- H2O + S-Formylglutathione => H+ + Reduced glutathione + Formate in the cytosol. S-Formylglutathione hydralase (EC 3.1.2.12), encoded by ZMO1_ZMO1408.
- Nicotinamide adenine dinucleotide + H2O => 2 H+ + NMN + AMP in the cytosol. NAD diphosphatase (EC 3.6.1.22, 3.6.1.9), encoded by ZMO1_ZMO1604 or ZMO1_ZMO0938.
- H+ + ATP + NMN => Nicotinamide adenine dinucleotide + Diphosphate in the cytosol. Nicotinamide-nucleotide adenylyltransferase (EC 2.7.7.1, 2.7.7.18), encoded by ZMO1_ZMO1662.
- H2O + NMN => Ammonium + Nicotinate D-ribonucleotide in the cytosol. Nicotinamide-nucleotide amidase (EC 3.5.1.42), encoded by ZMO1_ZMO1130.
- ATP + 4-Amino-5-hydroxymethyl-2-methylpyrimidine => H+ + 4-Amino-2-methyl-5-phosphomethylpyrimidine + ADP in the cytosol. Hydroxymethylpyrimidine kinase (ATP) (EC 2.7.1.49), encoded by ZMO1_ZMO1003 or ZMO1_ZMO0105 or ZMO1_ZMO0543.
- 4-Amino-2-methyl-5-phosphomethylpyrimidine + ATP => ADP + 2-Methyl-4-amino-5-hydroxymethylpyrimidine diphosphate in the cytosol. Phosphomethylpyrimidine kinase (EC 2.7.4.7), encoded by ZMO1_ZMO1003 or ZMO1_ZMO0332 or ZMO1_ZMO1425.
- H+ + 2-Methyl-4-amino-5-hydroxymethylpyrimidine diphosphate + 4-Methyl-5-(2-phosphoethyl)-thiazole => Diphosphate + Thiamin monophosphate in the cytosol. Thiamine-phosphate diphosphorylase (EC 2.5.1.3), encoded by ZMO1_ZMO0332 or ZMO1_ZMO1425.
- ATP + Thiamin monophosphate => Thiamine diphosphate + ADP in the cytosol. Thiamine-phosphate kinase (EC 2.7.4.16), encoded by ZMO1_ZMO1553 or ZMO1_ZMO0709.
- Nicotinamide adenine dinucleotide + ATP => H+ + ADP + Nicotinamide adenine dinucleotide phosphate in the cytosol. NAD kinase (EC 2.7.1.23), encoded by ZMO1_ZMO1329.
- Chorismate <=> Isochorismate in the cytosol. Isochorismate synthase (EC 5.4.4.2), encoded by ZMO1_ZMO0113 and ZMO1_ZMO0468.
- Isochorismate + H2O => Pyruvate + 2,3-Dihydro-2,3-dihydroxybenzoate in the cytosol. Isochorismatase (EC 3.3.2.1), no gene assigned.
- Nicotinamide adenine dinucleotide + 2,3-Dihydro-2,3-dihydroxybenzoate <=> H+ + 2,3-Dihydroxybenzoate + Nicotinamide adenine dinucleotide - reduced in the cytosol. 2,3-dihydro-2,3-dihydroxybenzoate dehydrogenase (EC 1.3.1.28), encoded by ZMO1_ZMO0090 or ZMO1_ZMO0169 or ZMO1_ZMO0309 or ZMO1_ZMO0318 or ZMO1_ZMO0341 or ZMO1_ZMO0797 or ZMO1_ZMO1222 or ZMO1_ZMO1372 or ZMO1_ZMO1576 or ZMO1_ZMO1578 or ZMO1_ZMO1946 or ZMO1_ZMOp33x or ZMO1_ZMOp39x.
- H+ + 2,3-Dihydroxybenzoate + ATP => (2,3-Dihydroxybenzoyl)adenylate + Diphosphate in the cytosol. 2,3-dihydroxybenzoate adenylate synthase (EC 2.7.7.58), encoded by ZMO1_ZMO0704.
- 3 (2,3-Dihydroxybenzoyl)adenylate + 3 L-seryl-AMP => 9 H+ + 6 AMP + Enterochelin in the cytosol. Enterochelin synthase, no gene assigned.
- H+ + Glyceraldehyde 3-phosphate + Pyruvate => 1-deoxy-D-xylulose 5-phosphate + CO2 in the cytosol. 1-deoxy-D-xylulose 5-phosphate synthase (EC 2.2.1.7), encoded by ZMO1_ZMO1234 or ZMO1_ZMO1598.
- H+ + 1-deoxy-D-xylulose 5-phosphate + Nicotinamide adenine dinucleotide phosphate - reduced => 2-C-methyl-D-erythritol 4-phosphate + Nicotinamide adenine dinucleotide phosphate in the cytosol. 1-deoxy-D-xylulose reductoisomerase (EC 1.1.1.267), encoded by ZMO1_ZMO1150.
- H+ + CTP + 2-C-methyl-D-erythritol 4-phosphate => 4-(cytidine 5'-diphospho)-2-C-methyl-D-erythritol + Diphosphate in the cytosol. 2-C-methyl-D-erythritol 4-phosphate cytidylyltransferase (EC 2.7.7.60), encoded by ZMO1_ZMO0353 or ZMO1_ZMO1128.
- 4-(cytidine 5'-diphospho)-2-C-methyl-D-erythritol + ATP => H+ + 2-phospho-4-(cytidine 5'-diphospho)-2-C-methyl-D-erythritol + ADP in the cytosol. 4-(cytidine 5'-diphospho)-2-C-methyl-D-erythritol kinase (EC 2.7.1.148), encoded by ZMO1_ZMO1182.
- 2-phospho-4-(cytidine 5'-diphospho)-2-C-methyl-D-erythritol => 2-C-methyl-D-erythritol 2,4-cyclodiphosphate + CMP in the cytosol. 2-C-methyl-D-erythritol 2,4-cyclodiphosphate synthase (EC 4.6.1.12), encoded by ZMO1_ZMO0353 or ZMO1_ZMO1128.
- 2 Flavodoxin reduced + H+ + 2-C-methyl-D-erythritol 2,4-cyclodiphosphate => H2O + 2 Flavodoxin semi oxidized + 1-hydroxy-2-methyl-2-(E)-butenyl 4-diphosphate in the cytosol. 2C-methyl-D-erythritol 2,4 cyclodiphosphate dehydratase, encoded by ZMO1_ZMO0220.
- H+ + 1-hydroxy-2-methyl-2-(E)-butenyl 4-diphosphate + Nicotinamide adenine dinucleotide - reduced => Nicotinamide adenine dinucleotide + H2O + Dimethylallyl diphosphate in the cytosol. 1-hydroxy-2-methyl-2-(E)-butenyl 4-diphosphate reductase (dmpp) (EC 1.17.1.2), encoded by ZMO1_ZMO0875.
- Isopentenyl diphosphate + Dimethylallyl diphosphate => Geranyl diphosphate + Diphosphate in the cytosol. Dimethylallyltranstransferase (EC 2.5.1.1), encoded by ZMO1_ZMO0564 or ZMO1_ZMO0855.
- Geranyl diphosphate + Isopentenyl diphosphate => Diphosphate + Farnesyl diphosphate in the cytosol. Geranyltranstransferase (EC 2.5.1.10), encoded by ZMO1_ZMO0564 or ZMO1_ZMO0855.
- Farnesyl diphosphate + 8 Isopentenyl diphosphate => 8 Diphosphate + Undecaprenyl diphosphate in the cytosol. Undecaprenyl diphosphate synthase (EC 2.5.1, 2.5.1.31, 2.5.1.), encoded by ZMO1_ZMO1152.
- Farnesyl diphosphate + H2O + Protoheme => Diphosphate + Heme O in the cytosol. Heme O synthase (EC 2.5.1.-), encoded by ZMO1_ZMO1419.
- Farnesyl diphosphate + 5 Isopentenyl diphosphate => All-trans-Octaprenyl diphosphate + 5 Diphosphate in the cytosol. Octaprenyl pyrophosphate synthase (EC 2.5.1.90), encoded by ZMO1_ZMO0564 or ZMO1_ZMO0855.
- 4-Hydroxybenzoate + All-trans-Octaprenyl diphosphate => Diphosphate + 3-Octaprenyl-4-hydroxybenzoate in the cytosol. Hydroxybenzoate octaprenyltransferase (EC 2.5.1.39), encoded by ZMO1_ZMO1419.
- H+ + 1,4-Dihydroxy-2-naphthoate + All-trans-Octaprenyl diphosphate => Diphosphate + 2-Demethylmenaquinol 8 + CO2 in the cytosol. 1,4-dihydroxy-2-naphthoate octaprenyltransferase (EC 2.5.1.74), no gene assigned.
- S-Adenosyl-L-methionine + 2-Demethylmenaquinol 8 => H+ + S-Adenosyl-L-homocysteine + Menaquinol 8 in the cytosol. S-adenosylmethione:2-demthylmenaquinole methyltransferase (menaquinone 8) (EC 2.1.1.163), encoded by ZMO1_ZMO1188.
- Isopentenyl diphosphate <=> Dimethylallyl diphosphate in the cytosol. Isopentenyl-diphosphate D-isomerase (EC 5.3.3.2), no gene assigned.
- H+ + 1-hydroxy-2-methyl-2-(E)-butenyl 4-diphosphate + Nicotinamide adenine dinucleotide - reduced => Nicotinamide adenine dinucleotide + H2O + Isopentenyl diphosphate in the cytosol. 1-hydroxy-2-methyl-2-(E)-butenyl 4-diphosphate reductase (ipdp) (EC 1.17.1.2), encoded by ZMO1_ZMO0875.
- Nicotinamide adenine dinucleotide + O-Phospho-4-hydroxy-L-threonine + 1-deoxy-D-xylulose 5-phosphate => H+ + Phosphate + Pyridoxine 5'-phosphate + 2 H2O + Nicotinamide adenine dinucleotide - reduced + CO2 in the cytosol. Pyridoxine 5'-phosphate synthase, encoded by ZMO1_ZMO1708 and ZMO1_ZMO1313.
- O2 + Pyridoxine 5'-phosphate => Pyridoxal 5'-phosphate + Hydrogen peroxide in the cytosol. Pyridoxine 5'-phosphate oxidase (EC 1.4.3.5), encoded by ZMO1_ZMO0851.
- Pyridoxal 5'-phosphate + L-Alanine => Pyridoxamine 5'-phosphate + Pyruvate in the cytosol. Alanine transaminase, encoded by ZMO1_ZMO1347.
- O2 + Pyridoxamine 5'-phosphate + H2O => Pyridoxal 5'-phosphate + Ammonium + Hydrogen peroxide in the cytosol. Pyridoxamine 5'-phosphate oxidase (EC 1.4.3.5), encoded by ZMO1_ZMO0851.
- Pyridoxal 5'-phosphate + D-Alanine => Pyridoxamine 5'-phosphate + Pyruvate in the cytosol. D-alanine transaminase, encoded by ZMO1_ZMO1347 or ZMO1_ZMO1201.
- Pyridoxamine 5'-phosphate + H2O => Pyridoxamine + Phosphate in the cytosol. Hypothetical enyme (EC 3.1.3.74), no gene assigned.
- Pyridoxal 5'-phosphate + H2O => Phosphate + Pyridoxal in the cytosol. Pyridoxal 5-phosphate phosphatase (EC 3.1.3.74), encoded by ZMO1_ZMO100.
- ATP + Pyridoxal => Pyridoxal 5'-phosphate + H+ + ADP in the cytosol. Pyridoxal kinase (EC 2.7.1.35), encoded by ZMO1_ZMO1600.
- Nicotinamide adenine dinucleotide + Pyridoxine 5'-phosphate => Pyridoxal 5'-phosphate + H+ + Nicotinamide adenine dinucleotide - reduced in the cytosol. Pyridoxine 5'-phosphate oxidase (anaerboic, no gene assigned.
- IscS with bound sulfur + H+ + 1-deoxy-D-xylulose 5-phosphate + ATP + Dehydroglycine + Nicotinamide adenine dinucleotide phosphate - reduced => Diphosphate + Nicotinamide adenine dinucleotide phosphate + 2 H2O + 4-Methyl-5-(2-phosphoethyl)-thiazole + AMP + IscS sulfur acceptor protein + CO2 in the cytosol. Thiazole phosphate synthesis, encoded by (ZMO1_ZMO1192 and ZMO1_ZMO1022) or (ZMO1_ZMO1192 and ZMO1_ZMO1834).
- L-Cysteine + IscS sulfur acceptor protein => IscS with bound sulfur + L-Alanine in the cytosol. ISC Cysteine desulfuration, encoded by ZMO1_ZMO0180 and ZMO1_ZMO1851.
- Pimeloyl-[acyl-carrier protein] + L-Alanine => 8-Amino-7-oxononanoate + CO2 + Acyl carrier protein in the cytosol. 8-amino-7-oxononanoate synthase (EC 2.3.1.47), encoded by ZMO1_ZMO1198 or ZMO1_ZMO1270 or ZMO1_ZMO1917.
- S-Adenosyl-L-methionine + 8-Amino-7-oxononanoate <=> 7,8-Diaminononanoate + S-Adenosyl-4-methylthio-2-oxobutanoate in the cytosol. Adenosylmethionine-8-amino-7-oxononanoate transaminase (EC 2.6.1.62), encoded by ZMO1_ZMO0408 or ZMO1_ZMO1382 or ZMO1_ZMO1918.
- ATP + 7,8-Diaminononanoate + CO2 => 3 H+ + ADP + Phosphate + Dethiobiotin in the cytosol. Dethiobiotin synthase (EC 6.3.3.3), encoded by ZMO1_ZMO1915.
- S-Adenosyl-L-methionine + [2Fe-2S] iron-sulfur cluster + Dethiobiotin => H+ + L-Methionine + 5'-Deoxyadenosine + [2Fe-1S] desulfurated iron-sulfur cluster + Biotin in the cytosol. Biotin synthase, encoded by ZMO1_ZMO0094.
- SufSE with bound sulfur + ATP + H2O + [2Fe-1S] desulfurated iron-sulfur cluster + SufBCD scaffold complex => 5 H+ + SufBCD with bound [2Fe-2S] cluster + ADP + Phosphate + SufSE sulfur acceptor complex in the cytosol. SUF [2Fe-2S] regeneration, encoded by ZMO1_ZMO0423 and ZMO1_ZMO0425 and ZMO1_ZMO0426 and ZMO1_ZMO1067 and ZMO1_ZMO0427.
- 4 H+ + SufBCD with bound [2Fe-2S] cluster => SufBCD scaffold complex + [2Fe-2S] iron-sulfur cluster in the cytosol. SUF [2Fe-2S] Transfer, encoded by ZMO1_ZMO0429 and ZMO1_ZMO0423 and ZMO1_ZMO0425 and ZMO1_ZMO0426.
- Flavin adenine dinucleotide reduced + 2 SufSE with bound sulfur + ATP + 2 Fe2+ + H2O + SufBCD scaffold complex => 7 H+ + SufBCD with bound [2Fe-2S] cluster + ADP + Phosphate + 2 SufSE sulfur acceptor complex + Flavin adenine dinucleotide oxidized in the cytosol. SUF [2Fe-2S] Synthesis, encoded by ZMO1_ZMO0423 and ZMO1_ZMO0425 and ZMO1_ZMO0426 and ZMO1_ZMO1067 and ZMO1_ZMO0427.
- SufBCD with bound [2Fe-2S] cluster + Flavin adenine dinucleotide reduced + 2 SufSE with bound sulfur + ATP + 2 Fe2+ + H2O => 7 H+ + ADP + Phosphate + 2 SufSE sulfur acceptor complex + SufBCD with two bound [2Fe-2S] clusters + Flavin adenine dinucleotide oxidized in the cytosol. SUF [2Fe-2S] Synthesis II, encoded by ZMO1_ZMO0423 and ZMO1_ZMO0425 and ZMO1_ZMO0426 and ZMO1_ZMO1067 and ZMO1_ZMO0427.
- 2 H+ + Flavin adenine dinucleotide reduced + SufBCD with two bound [2Fe-2S] clusters => SufBCD with bound [4Fe-4S] cluster + Flavin adenine dinucleotide oxidized in the cytosol. SUF [4Fe-4S] Reduction, encoded by ZMO1_ZMO0423 and ZMO1_ZMO0425 and ZMO1_ZMO0426.
- 4 H+ + SufBCD with bound [4Fe-4S] cluster => SufBCD scaffold complex + [4Fe-4S] iron-sulfur cluster in the cytosol. SUF [4Fe-4S] Transfer, encoded by ZMO1_ZMO0423 and ZMO1_ZMO0425 and ZMO1_ZMO0426.
- Octanoate (protein bound) + H+ + Nicotinamide adenine dinucleotide + 2 S-Adenosyl-L-methionine + [4Fe-4S] iron-sulfur cluster => 2 L-Methionine + 2 5'-Deoxyadenosine + 2 Fe2+ + Lipoate (protein bound) + [2Fe-2S] iron-sulfur cluster + Nicotinamide adenine dinucleotide - reduced in the cytosol. Lipoate synthase, encoded by ZMO1_ZMO1132.
- 5'-Deoxyadenosine + H2O => 5'-deoxyribose + Adenine in the cytosol. 5'-deoxyadenosine nuclosidase, no gene assigned.
- Protoporphyrin + Fe2+ => 2 H+ + Protoheme in the cytosol. Ferrochelatase (EC 4.99.1.1), encoded by ZMO1_ZMO0303 or ZMO1_ZMO1573.
- Fe2+ + Sirohydrochlorin => 3 H+ + Siroheme in the cytosol. Sirohydrochlorin ferrochelatase (EC 4.99.1.4), encoded by ZMO1_ZMO0006 or ZMO1_ZMO1271.
- 2 IscS with bound sulfur + Flavin adenine dinucleotide reduced + 2 Fe2+ + IscU scaffold protein => IscU with bound [2Fe-2S] cluster + 6 H+ + 2 IscS sulfur acceptor protein + Flavin adenine dinucleotide oxidized in the cytosol. ISC [2Fe-2S] Synthesis, encoded by (ZMO1_ZMO1833 and ZMO1_ZMO1834) or (ZMO1_ZMO1833 and ZMO1_ZMO1022).
- IscU with bound [2Fe-2S] cluster + 4 H+ => [2Fe-2S] iron-sulfur cluster + IscU scaffold protein in the cytosol. ISC [2Fe-2S] Transfer, encoded by ZMO1_ZMO1832.
- IscS with bound sulfur + [2Fe-1S] desulfurated iron-sulfur cluster + IscU scaffold protein => IscU with bound [2Fe-2S] cluster + 4 H+ + IscS sulfur acceptor protein in the cytosol. ISC [2Fe-2S] regeneration, encoded by (ZMO1_ZMO1833 and ZMO1_ZMO1834) or (ZMO1_ZMO1833 and ZMO1_ZMO1022).
- IscU with bound [2Fe-2S] cluster + 2 IscS with bound sulfur + Flavin adenine dinucleotide reduced + 2 Fe2+ => 6 H+ + IscU with two bound [2Fe-2S] clusters + 2 IscS sulfur acceptor protein + Flavin adenine dinucleotide oxidized in the cytosol. ISC [2Fe-2S] Synthesis II, encoded by (ZMO1_ZMO1833 and ZMO1_ZMO1834) or (ZMO1_ZMO1833 and ZMO1_ZMO1022).
- 2 H+ + Flavin adenine dinucleotide reduced + IscU with two bound [2Fe-2S] clusters => IscU with bound [4Fe-4S] cluster + Flavin adenine dinucleotide oxidized in the cytosol. ISC [4Fe-4S] Reduction, no gene assigned.
- 4 H+ + IscU with bound [4Fe-4S] cluster => IscU scaffold protein + [4Fe-4S] iron-sulfur cluster in the cytosol. ISC [4Fe-4S] Transfer, encoded by ZMO1_ZMO1834.
- L-Cysteine + SufSE sulfur acceptor complex => SufSE with bound sulfur + L-Alanine in the cytosol. SUF Cysteine desulfuration, encoded by ZMO1_ZMO0427 and ZMO1_ZMO1067.
- IscS with bound sulfur + MoaD Protein with bound AMP + Nicotinamide adenine dinucleotide - reduced => Nicotinamide adenine dinucleotide + MoaD Protein with thiocarboxylate + AMP + IscS sulfur acceptor protein in the cytosol. MoaD sulfuration (nadh, assumed), encoded by ZMO1_ZMO1022 or ZMO1_ZMO1834.
- Cyclic pyranopterin monophosphate + Copper + 2 MoaD Protein with thiocarboxylate => 5 H+ + Molybdopterin + 2 MoaD Protein with carboxylate in the cytosol. Molybdopterin synthase, no gene assigned.
- H+ + ATP + MoaD Protein with carboxylate => MoaD Protein with bound AMP + Diphosphate in the cytosol. Molybdopterin synthase sulfurylase, no gene assigned.
- H+ + Molybdopterin + ATP => Adenylated molybdopterin + Diphosphate in the cytosol. Molybdopterin adenylyltransferase (EC 2.7.7.75), encoded by ZMO1_ZMO1350.
- 2 H+ + Adenylated molybdopterin + Molybdate => Copper + H2O + AMP + Molybdenum cofactor in the cytosol. Molybdenum cofactor synthase, no gene assigned.
- H+ + GTP + Molybdenum cofactor => Molybdopterin guanine dinucleotide + Diphosphate in the cytosol. Molybdopterin guanine dinucleotide synthase, encoded by ZMO1_ZMO0498.
- H+ + CTP + Molybdenum cofactor => Diphosphate + Molybdopterin cytosine dinucleotide in the cytosol. Molybdopterin cytidine dinucleotide synthase, no gene assigned.
- 2-Oxoglutarate + H+ + Isochorismate => 2-succinyl-5-enolpyruvyl-6-hydroxy-3-cyclohexene-1-carboxylate + CO2 in the cytosol. 2-succinyl-5-enolpyruvyl-6-hydroxy-3-cyclohexene-1-carboxylate synthase (EC 2.2.1.9), no gene assigned.
- 2-succinyl-5-enolpyruvyl-6-hydroxy-3-cyclohexene-1-carboxylate => 2-Succinyl-6-hydroxy-2,4-cyclohexadiene-1-carboxylate + Pyruvate in the cytosol. 2-succinyl-6-hydroxy-2,4-cyclohexadiene 1-carboxylate synthase (EC 4.2.99.20), no gene assigned.
- 2-Succinyl-6-hydroxy-2,4-cyclohexadiene-1-carboxylate => O-Succinylbenzoate + H2O in the cytosol. O-succinylbenzoate-CoA synthase (EC 4.2.1.113), encoded by ZMO1_ZMO1228.
- O-Succinylbenzoate + ATP + Coenzyme A => O-Succinylbenzoyl-CoA + Diphosphate + AMP in the cytosol. O-succinylbenzoate-CoA ligase (EC 6.2.1.26), encoded by ZMO1_ZMO0704.
- H+ + O-Succinylbenzoyl-CoA => H2O + 1,4-dihydroxy-2-napthoyl-CoA in the cytosol. 1,4-dihydroxy-2-napthoyl-CoA synthase, no gene assigned.
- H2O + 1,4-dihydroxy-2-napthoyl-CoA => H+ + 1,4-Dihydroxy-2-naphthoate + Coenzyme A in the cytosol. 1,4-dihydroxy-2-napthoyl-CoA thioesterase, encoded by ZMO1_ZMO0160 and ZMO1_ZMO0511.
- H+ + L-Glutamyl-tRNA(Glu) + Nicotinamide adenine dinucleotide phosphate - reduced => L-Glutamate 1-semialdehyde + Nicotinamide adenine dinucleotide phosphate + TRNA (Glu) in the cytosol. Glutamyl-tRNA reductase (EC 1.2.1.70), no gene assigned.
- L-Glutamate 1-semialdehyde <=> 5-Amino-4-oxopentanoate in the cytosol. Glutamate-1-semialdehyde aminotransferase (EC 5.4.3.8), encoded by ZMO1_ZMO0408 or ZMO1_ZMO1382 or ZMO1_ZMO1918.
- 2 5-Amino-4-oxopentanoate => H+ + 2 H2O + Porphobilinogen in the cytosol. Porphobilinogen synthase (EC 4.2.1.24), encoded by ZMO1_ZMO1879.
- H2O + 4 Porphobilinogen => 4 Ammonium + Hydroxymethylbilane in the cytosol. Hydroxymethylbilane synthase (EC 2.5.1.61, 4.3.1.8), encoded by ZMO1_ZMO1903.
- Hydroxymethylbilane => Uroporphyrinogen III + H2O in the cytosol. Uroporphyrinogen-III synthase (EC 4.2.1.75), encoded by ZMO1_ZMO1902.